Glycolysis / Gluconeogenesis in Homo sapiens
Subsystem of blankName (saracardoso/Metabolic_Models), a genome-scale metabolic model of Homo sapiens. It holds 40 reactions and 81 genes.

1. MAR03905, EC 1.1.1.1, 1.1.1.71
   ethanol + NAD+ -> acetaldehyde + H+ + NADH  (cytosol)
   Genes: ADHFE1 or ADH6 or PTGR3 or ADH1A or ADH7 or ADH1B or ADH5 or ADH4 or ADH1C
   Evidence: PMID 10868354, 12491384, 12818203, 14674758, 15289102, 15299346, 15327949, 15682493, 15713978 Closed in the default model.

2. MAR04283, EC 1.2.1.5
   acetaldehyde + H2O + NADP+ -> acetate + 2 H+ + NADPH  (cytosol)
   Genes: ALDH3B1 or ALDH3A1 or ALDH3B2 or ALDH1A3
   Evidence: PMID 16411662, 2060039, 7779080, 8155713, 8605195, 9228057 Closed in the default model.

3. MAR04097, EC 6.2.1.1
   acetate + ATP + CoA -> acetyl-CoA + AMP + PPi  (cytosol)
   Genes: ACSS2
   Evidence: PMID 10843999, 11150295, 2884217, 4737256, 5995 Closed in the default model.

4. MAR04133, EC 6.2.1.1
   acetate + ATP + H+ -> acetyl adenylate + PPi  (cytosol)
   Genes: ACSS2
   Evidence: PMID 10843999, 14086739, 238571, 2901103 Closed in the default model.

5. MAR04108, EC 6.2.1.1
   acetyl adenylate + CoA -> acetyl-CoA + AMP + H+  (cytosol)
   Genes: ACSS2
   Evidence: PMID 10843999, 14086739, 238571, 2901103 Closed in the default model.

6. MAR03907, EC 1.1.1.2
   ethanol + NADP+ -> acetaldehyde + H+ + NADPH  (cytosol)
   Genes: AKR1A1

7. MAR04137, EC 1.2.4.1, 2.3.1.12, 1.8.1.4, 1.2.1.51
   CoA + NAD+ + pyruvate -> acetyl-CoA + CO2 + NADH  (mitochondria)
   Genes: DLD and PDHX and (PDHA1 or PDHA2) and DLAT and PDHB
   Evidence: PMID 11079566, 2643922, 8548923, 2249846

8. MAR04281, EC 1.1.1.27
   H+ + NADH + pyruvate -> L-lactate + NAD+  (peroxisome)
   Genes: LDHB or LDHA or UEVLD or LDHC or LDHAL6A or LDHAL6B
   Evidence: PMID 12042361, 17045662, 7449128, 9927705 Closed in the default model.

9. MAR08357, EC 1.2.1.3
   acetaldehyde + H2O + NAD+ -> acetate + 2 H+ + NADH  (mitochondria)
   Genes: ALDH3A2 or ALDH2 or ALDH1B1 or ALDH9A1 or ALDH7A1 Closed in the default model.

10. MAR04099, EC 6.2.1.1
   acetate + ATP + CoA -> acetyl-CoA + AMP + PPi  (mitochondria)
   Genes: ACSS3 or ACSS1
   Evidence: PMID 10843999, 11150295, 2884217, 4737256, 5995 Closed in the default model.

11. MAR04360, EC 1.2.1.49
   H2O + methylglyoxal + NADP+ -> 2 H+ + NADPH + pyruvate  (cytosol)
   Genes: PTGR3
   Evidence: PMID 20958, 4383524, 4391087, 6014, 7107625, 7107626, 7144586, 7763257, 7993370 Closed in the default model.

12. MAR04388, EC 1.1.1.27
   H+ + NADH + pyruvate -> L-lactate + NAD+  (cytosol)
   Genes: LDHB or LDHA or UEVLD or LDHC or LDHAL6A or LDHAL6B
   Evidence: PMID 12042361, 17045662, 7449128, 9927705 Closed in the default model.

13. MAR04363, EC 4.2.1.11
   2-phospho-D-glycerate <-> H2O + PEP  (cytosol)
   Genes: ENO1 or ENO3 or ENO2
   Evidence: PMID 3536714, 7357031

14. MAR04358, EC 2.7.1.40
   ADP + H+ + PEP -> ATP + pyruvate  (cytosol)
   Genes: PKM or TMEM54 or PKLR or HCN3
   Evidence: PMID 1009117, 7154942 Closed in the default model.

15. MAR04365, EC 5.4.2.11
   2-phospho-D-glycerate <-> 3-phospho-D-glycerate  (cytosol)
   Genes: PGAM2 or PGAM1 or BPGM or PGAM4
   Evidence: PMID 2840859, 6322090, 9688259

16. MAR04368, EC 2.7.2.3
   1,3-bisphospho-D-glycerate + ADP <-> 3-phospho-D-glycerate + ATP  (cytosol)
   Genes: CRISP3 or PGK1 or MIA3 or PGK2
   Evidence: PMID 367367, 4203909

17. MAR04370, EC 3.6.1.7
   1,3-bisphospho-D-glycerate + H2O -> 3-phospho-D-glycerate + H+ + Pi  (cytosol)
   Genes: ACYP1 or ACYP2 Closed in the default model.

18. MAR04371, EC 5.4.2.1, 5.4.2.4
   1,3-bisphospho-D-glycerate -> 2,3-bisphospho-D-glycerate + H+  (cytosol)
   Genes: PGAM2 or PGAM1 or BPGM or PGAM4

19. MAR04372, EC 3.1.3.13
   2,3-bisphospho-D-glycerate + H2O -> 3-phospho-D-glycerate + Pi  (cytosol)
   Genes: BPGM Closed in the default model.

20. MAR04373, EC 1.2.1.12
   1,3-bisphospho-D-glycerate + H+ + NADH <-> GAP + NAD+ + Pi  (cytosol)
   Genes: GAPDHS or GAPDH
   Evidence: PMID 12027953, 14993695, 3370218, 7144574

21. MAR04375, EC 4.1.2.13
   DHAP + GAP <-> fructose-1,6-bisphosphate  (cytosol)
   Genes: ALDOC or ALDOB or ALDOA or LOC112694756
   Evidence: PMID 10641038, 10797566, 12417303, 12676688, 1392515, 2752067

22. MAR04377, EC 3.1.3.11
   fructose-1,6-bisphosphate + H2O -> fructose-6-phosphate + Pi  (cytosol)
   Genes: FBP2 or FBP1
   Evidence: PMID 15295071, 214743, 3032541 Closed in the default model.

23. MAR04379, EC 2.7.1.11
   ATP + fructose-6-phosphate -> ADP + fructose-1,6-bisphosphate + H+  (cytosol)
   Genes: PFKP or PFKL or PFKM
   Evidence: PMID 12049998, 5667967 Closed in the default model.

24. MAR04301, EC 2.7.1.11
   fructose-6-phosphate + UTP -> fructose-1,6-bisphosphate + H+ + UDP  (cytosol)
   Genes: PFKP or PFKL or PFKM or CFAP410
   Evidence: PMID 11945275, 4276999 Closed in the default model.

25. MAR04381, EC 5.3.1.9
   fructose-6-phosphate <-> glucose-6-phosphate  (cytosol)
   Genes: GPI
   Evidence: PMID 2272676, 2843500

26. MAR04396, EC 5.4.2.2, 5.4.2.5, 5.4.2.6, 5.2.2.2
   glucose-1-phosphate <-> glucose-6-phosphate  (cytosol)
   Genes: PGM1 or PGM5 or PGM2
   Evidence: PMID 600270

27. MAR07748, EC 5.3.1.9
   beta-D-glucose-6-phosphate <-> glucose-6-phosphate  (cytosol)
   Genes: GPI

28. MAR07749, EC 5.3.1.9
   beta-D-glucose-6-phosphate <-> fructose-6-phosphate  (cytosol)
   Genes: GPI

29. MAR04391, EC 5.3.1.1
   DHAP <-> GAP  (cytosol)
   Genes: TPI1
   Evidence: PMID 1168838, 15262334, 15522269, 1959537, 2339591

30. MAR04521, EC 3.1.3.9
   glucose-6-phosphate + H2O -> glucose + Pi  (endoplasmic reticulum)
   Genes: G6PC1 or G6PC3 or G6PC2
   Evidence: PMID 12101013, 12485600, 1662952, 6291517, 6321405, 6935637

31. MAR06410, EC 1.2.4.1
   H+ + lipoamide + pyruvate -> CO2 + S-acetyldihydrolipoamide  (mitochondria)
   Genes: (PDHA1 and PDHB) or (PDHA2 and PDHB)
   Evidence: PMID 18032470, 2323578, 2748588

32. MAR06412, EC 2.3.1.12
   CoA + S-acetyldihydrolipoamide -> acetyl-CoA + dihydrolipoamide  (mitochondria)
   Genes: (DLD and PDHA1 and DLAT and PDHB) or (DLD and DLAT and PDHA2 and PDHB)
   Evidence: PMID 12108679, 14741190

33. MAR07745, EC 5.1.3.3
   beta-D-glucose <-> glucose  (cytosol)
   Genes: GALM

34. MAR04394, EC 2.7.1.1, 2.7.1.2, 2.7.1.147
   ATP + glucose -> ADP + glucose-6-phosphate + H+  (cytosol)
   Genes: GCK or HKDC1 or HK1 or ADPGK or HK2 or HK3
   Evidence: PMID 16906315, 7061426, 7150652, 8717435 Closed in the default model.

35. MAR07746, EC 2.7.1.1, 2.7.1.2
   ATP + beta-D-glucose -> ADP + beta-D-glucose-6-phosphate + H+  (cytosol)
   Genes: GCK or HKDC1 or HK1 or HK2 or HK3 Closed in the default model.

36. MAR07747, EC 2.7.1.147
   ADP + beta-D-glucose -> AMP + beta-D-glucose-6-phosphate + H+  (cytosol)
   Genes: ADPGK

37. MAR08360, EC 1.11.1.6
   ethanol + H2O2 -> acetaldehyde + 2 H2O  (peroxisome)
   Genes: CAT Closed in the default model.

38. MAR08757
   ethanol + H+ + NADPH + O2 -> acetaldehyde + 2 H2O + NADP+  (cytosol)
   Genes: CYP2E1 Closed in the default model.

39. Glycerol-3-Phosphate Dehydrogenase (FAD), Mitochondrial, EC 1.1.99.5
   FAD [mitochondria] + sn-glycerol-3-phosphate [cytosol] -> DHAP [cytosol] + FADH2 [mitochondria]
   Genes: GPD2
   Evidence: PMID 11385633, 8549872 Closed in the default model.

40. MAR04355, EC 4.1.2.13
   DHAP + erythrose-4-phosphate -> sedoheptulose-1,7-bisphosphate  (cytosol)
   Genes: ALDOC or ALDOB or ALDOA or LOC112694756
   Evidence: PMID 10214945, 2198022, 4052378, 4084320, 6952783 Closed in the default model.